One subsystem of MGYG000311580.gff (ParkinsonLab/ChickenGIT_modeling), a genome-scale metabolic model of an organism or community that the file does not name: 3 reactions and 2 genes.

- UDP-glucose <-> UDP-galactose in the cytosol. UDPglucose 4-epimerase (EC 5.1.3.2), encoded by MGYG000311580_19_18458_17454.
- UDP-N-acetylglucosamine <-> UDP-N-acetyl-D-galactosamine in the cytosol. UDP-N-acetyl-D-glucosamine 4-epimerase (EC 5.1.3.7), encoded by MGYG000311580_19_18458_17460.
- dTDPglucose <-> dTDP-galactose in the cytosol. dTDPglucose 4-epimerase (EC 5.1.3.2), encoded by MGYG000311580_19_18458_17454.

Subsystem: UDP-alpha-D-galactose biosynthesis